AGORA2 Salmonella enterica subsp enterica serovar Agona str SH11G1113: Vitamin A metabolism
Organism: Salmonella enterica subsp enterica serovar Agona str SH11G1113
4 reactions and 8 genes.

1. Retinol Dehydrogenase (All-Trans), EC 1.1.1.1, 1.1.1.105
   NAD+ + All-trans-Retinol <=> H+ + NADH + All-trans-Retinal  (cytosol)
   Genes: F434_RS36630 or F434_RS45090 or F434_RS32690 or WP_000864936.1 or WP_000152567.1

2. Retinol Isomerase (11-Cis), EC 5.2.1.7
   All-trans-Retinol <=> 11-cis-retinol  (cytosol)
   Genes: WP_001216339.1

3. Long-Chain-Alcohol O-Fatty-Acyltransferase, EC 2.3.1.75, 2.3.1.76, 2.3.1.135
   Palmitoyl-CoA (n-C16:0CoA) + 11-cis-retinol <=> 11-Cis-Retinyl-Palmitate + CoA  (cytosol)
   Genes: WP_000086692.1 or F434_RS26075

4. Acyl-CoA:retinol O-acyltransferase
   Acyl coenzyme A + All-trans-Retinol <=> Retinyl Ester + CoA + H+  (cytosol)
   Genes: WP_000086692.1 or F434_RS26075

Genes: WP_000086692.1, F434_RS26075, F434_RS36630, F434_RS45090, F434_RS32690, WP_000864936.1, WP_000152567.1, WP_001216339.1